Staphylococcus aureus subsp. aureus MW2 SEED model (ModelSEED/ProjectNotebooks): Inositol catabolism
Organism: Staphylococcus aureus subsp. aureus MW2
3 reactions and 1 gene.

1. 1D-myo-Inositol 3-phosphate phosphahydrolase (rxn00883), EC 3.1.3.25
   H2O + Inositol 3-phosphate → Phosphate + H+ + L-Inositol  (cytosol)
   Genes: peg.990

2. myo-Inositol 1-phosphate phosphahydrolase (rxn00881), EC 3.1.3.25
   H2O + Inositol 1-phosphate → Phosphate + H+ + L-Inositol  (cytosol)
   Genes: peg.990

3. myo-Inositol 4-phosphate phosphahydrolase (rxn00882), EC 3.1.3.25
   H2O + Inositol 4-phosphate → Phosphate + H+ + L-Inositol  (cytosol)
   Genes: peg.990